Transport reactions in Homo sapiens (part 9 of 22)
Subsystem of blankName (saracardoso/Metabolic_Models), a genome-scale metabolic model of Homo sapiens. It holds 4034 reactions and 586 genes.

- leukotriene A4 [cytosol] -> leukotriene A4 [extracellular]. MAR06254, encoded by SLC22A10. PMID 12883891, 12856180, 11023036, 1554704, 18021224, 4553030, 793184, 8725559, 8781017, 12739169. Closed in the default model.
- HCO3- [cytosol] + leukotriene A4 [extracellular] + S-glutathionyl-2-4-dinitrobenzene [cytosol] -> HCO3- [extracellular] + leukotriene A4 [cytosol] + S-glutathionyl-2-4-dinitrobenzene [extracellular]. MAR06149, encoded by SLCO1B1. PMID 14579113, 11076396. MetaNetX MNXR106140. Closed in the default model.
- leukotriene A4 [cytosol] -> leukotriene A4 [nucleus]. MAR01094, no gene assigned. Closed in the default model.
- leukotriene A4 [cytosol] <-> leukotriene A4 [endoplasmic reticulum]. MAR08914, no gene assigned. MetaNetX MNXR101044.
- HCO3- [cytosol] + leukotriene A4 [extracellular] + S-glutathionyl-ethacrynic acid [cytosol] -> HCO3- [extracellular] + leukotriene A4 [cytosol] + S-glutathionyl-ethacrynic acid [extracellular]. MAR06150, encoded by SLCO1B1. PMID 14579113, 11076396. MetaNetX MNXR106141. Closed in the default model.
- GSH [cytosol] + HCO3- [cytosol] + leukotriene A4 [extracellular] -> GSH [extracellular] + HCO3- [extracellular] + leukotriene A4 [cytosol]. MAR06221, encoded by SLCO2A1. PMID 11076394, 11076396, 14579113. MetaNetX MNXR106213. Closed in the default model.
- glutathionyl-leukotriene C4 [cytosol] + HCO3- [cytosol] + leukotriene B4 [extracellular] -> glutathionyl-leukotriene C4 [extracellular] + HCO3- [extracellular] + leukotriene B4 [cytosol]. MAR06151, encoded by SLCO1B1. PMID 14579113, 11076396. MetaNetX MNXR106142. Closed in the default model.
- leukotriene B4 [cytosol] <-> leukotriene B4 [extracellular]. MAR06255, encoded by SLC22A10. PMID 12883891, 12856180, 11023036, 1554704, 18021224, 4553030, 793184, 8725559, 8781017, 12739169.
- HCO3- [cytosol] + leukotriene B4 [extracellular] + S-glutathionyl-2-4-dinitrobenzene [cytosol] -> HCO3- [extracellular] + leukotriene B4 [cytosol] + S-glutathionyl-2-4-dinitrobenzene [extracellular]. MAR06152, encoded by SLCO1B1. PMID 14579113, 11076396. MetaNetX MNXR106143. Closed in the default model.
- leukotriene B4 [cytosol] <-> leukotriene B4 [peroxisome]. MAR01104, no gene assigned.
- leukotriene B4 [cytosol] <-> leukotriene B4 [endoplasmic reticulum]. MAR08915, no gene assigned. MetaNetX MNXR101045.
- HCO3- [cytosol] + leukotriene B4 [extracellular] + S-glutathionyl-ethacrynic acid [cytosol] -> HCO3- [extracellular] + leukotriene B4 [cytosol] + S-glutathionyl-ethacrynic acid [extracellular]. MAR06153, encoded by SLCO1B1. PMID 14579113, 11076396. MetaNetX MNXR106144. Closed in the default model.
- GSH [cytosol] + HCO3- [cytosol] + leukotriene B4 [extracellular] -> GSH [extracellular] + HCO3- [extracellular] + leukotriene B4 [cytosol]. MAR06222, encoded by SLCO2A1. PMID 11076394, 11076396, 14579113. MetaNetX MNXR106214. Closed in the default model.
- glutathionyl-leukotriene C4 [cytosol] + HCO3- [cytosol] + prostaglandin A1 [extracellular] -> glutathionyl-leukotriene C4 [extracellular] + HCO3- [extracellular] + prostaglandin A1 [cytosol]. MAR06163, encoded by SLCO1B1. PMID 14579113, 11076396. MetaNetX MNXR106154. Closed in the default model.
- prostaglandin A1 [cytosol] <-> prostaglandin A1 [extracellular]. MAR06259, encoded by SLC22A10. PMID 12883891, 12856180, 11023036, 1554704, 18021224, 4553030, 793184, 8725559, 8781017, 12739169. MetaNetX MNXR106238.
- HCO3- [cytosol] + prostaglandin A1 [extracellular] + S-glutathionyl-2-4-dinitrobenzene [cytosol] -> HCO3- [extracellular] + prostaglandin A1 [cytosol] + S-glutathionyl-2-4-dinitrobenzene [extracellular]. MAR06164, encoded by SLCO1B1. PMID 14579113, 11076396. MetaNetX MNXR106155. Closed in the default model.
- HCO3- [cytosol] + prostaglandin A1 [extracellular] + S-glutathionyl-ethacrynic acid [cytosol] -> HCO3- [extracellular] + prostaglandin A1 [cytosol] + S-glutathionyl-ethacrynic acid [extracellular]. MAR06165, encoded by SLCO1B1. PMID 14579113, 11076396. MetaNetX MNXR106156. Closed in the default model.
- GSH [cytosol] + HCO3- [cytosol] + prostaglandin A1 [extracellular] -> GSH [extracellular] + HCO3- [extracellular] + prostaglandin A1 [cytosol]. MAR06224, encoded by SLCO2A1. PMID 11076394, 11076396, 14579113. MetaNetX MNXR106216. Closed in the default model.
- glutathionyl-leukotriene C4 [cytosol] + HCO3- [cytosol] + prostaglandin B1 [extracellular] -> glutathionyl-leukotriene C4 [extracellular] + HCO3- [extracellular] + prostaglandin B1 [cytosol]. MAR06169, encoded by SLCO1B1. PMID 14579113, 11076396. MetaNetX MNXR106160. Closed in the default model.
- prostaglandin B1 [cytosol] -> prostaglandin B1 [extracellular]. MAR06261, encoded by SLC22A10. PMID 12883891, 12856180, 11023036, 1554704, 18021224, 4553030, 793184, 8725559, 8781017, 12739169. MetaNetX MNXR106240. Closed in the default model.
- HCO3- [cytosol] + prostaglandin B1 [extracellular] + S-glutathionyl-2-4-dinitrobenzene [cytosol] -> HCO3- [extracellular] + prostaglandin B1 [cytosol] + S-glutathionyl-2-4-dinitrobenzene [extracellular]. MAR06170, encoded by SLCO1B1. PMID 14579113, 11076396. MetaNetX MNXR106161. Closed in the default model.
- HCO3- [cytosol] + prostaglandin B1 [extracellular] + S-glutathionyl-ethacrynic acid [cytosol] -> HCO3- [extracellular] + prostaglandin B1 [cytosol] + S-glutathionyl-ethacrynic acid [extracellular]. MAR06171, encoded by SLCO1B1. PMID 14579113, 11076396. MetaNetX MNXR106162. Closed in the default model.
- GSH [cytosol] + HCO3- [cytosol] + prostaglandin B1 [extracellular] -> GSH [extracellular] + HCO3- [extracellular] + prostaglandin B1 [cytosol]. MAR06226, encoded by SLCO2A1. PMID 11076394, 11076396, 14579113. MetaNetX MNXR106218. Closed in the default model.
- glutathionyl-leukotriene C4 [cytosol] + HCO3- [cytosol] + prostaglandin C1 [extracellular] -> glutathionyl-leukotriene C4 [extracellular] + HCO3- [extracellular] + prostaglandin C1 [cytosol]. MAR06175, encoded by SLCO1B1. PMID 14579113, 11076396. MetaNetX MNXR106166. Closed in the default model.
- prostaglandin C1 [cytosol] -> prostaglandin C1 [extracellular]. MAR06263, encoded by SLC22A10. PMID 12883891, 12856180, 11023036, 1554704, 18021224, 4553030, 793184, 8725559, 8781017, 12739169. MetaNetX MNXR106242. Closed in the default model.
- HCO3- [cytosol] + prostaglandin C1 [extracellular] + S-glutathionyl-2-4-dinitrobenzene [cytosol] -> HCO3- [extracellular] + prostaglandin C1 [cytosol] + S-glutathionyl-2-4-dinitrobenzene [extracellular]. MAR06176, encoded by SLCO1B1. PMID 14579113, 11076396. MetaNetX MNXR106167. Closed in the default model.
- HCO3- [cytosol] + prostaglandin C1 [extracellular] + S-glutathionyl-ethacrynic acid [cytosol] -> HCO3- [extracellular] + prostaglandin C1 [cytosol] + S-glutathionyl-ethacrynic acid [extracellular]. MAR06177, encoded by SLCO1B1. PMID 14579113, 11076396. MetaNetX MNXR106168. Closed in the default model.
- GSH [cytosol] + HCO3- [cytosol] + prostaglandin C1 [extracellular] -> GSH [extracellular] + HCO3- [extracellular] + prostaglandin C1 [cytosol]. MAR06228, encoded by SLCO2A1. PMID 11076394, 11076396, 14579113. MetaNetX MNXR106220. Closed in the default model.
- glutathionyl-leukotriene C4 [cytosol] + HCO3- [cytosol] + prostaglandin C2 [extracellular] -> glutathionyl-leukotriene C4 [extracellular] + HCO3- [extracellular] + prostaglandin C2 [cytosol]. MAR06178, encoded by SLCO1B1. PMID 14579113, 11076396. MetaNetX MNXR106169. Closed in the default model.
- prostaglandin C2 [cytosol] -> prostaglandin C2 [extracellular]. MAR06264, encoded by SLC22A10. PMID 12883891, 12856180, 11023036, 1554704, 18021224, 4553030, 793184, 8725559, 8781017, 12739169. MetaNetX MNXR106243. Closed in the default model.
- HCO3- [cytosol] + prostaglandin C2 [extracellular] + S-glutathionyl-2-4-dinitrobenzene [cytosol] -> HCO3- [extracellular] + prostaglandin C2 [cytosol] + S-glutathionyl-2-4-dinitrobenzene [extracellular]. MAR06179, encoded by SLCO1B1. PMID 14579113, 11076396. MetaNetX MNXR106170. Closed in the default model.
- HCO3- [cytosol] + prostaglandin C2 [extracellular] + S-glutathionyl-ethacrynic acid [cytosol] -> HCO3- [extracellular] + prostaglandin C2 [cytosol] + S-glutathionyl-ethacrynic acid [extracellular]. MAR06180, encoded by SLCO1B1. PMID 14579113, 11076396. MetaNetX MNXR106171. Closed in the default model.
- GSH [cytosol] + HCO3- [cytosol] + prostaglandin C2 [extracellular] -> GSH [extracellular] + HCO3- [extracellular] + prostaglandin C2 [cytosol]. MAR06229, encoded by SLCO2A1. PMID 11076394, 11076396, 14579113. MetaNetX MNXR106221. Closed in the default model.
- glutathionyl-leukotriene C4 [cytosol] + HCO3- [cytosol] + prostaglandin D1 [extracellular] -> glutathionyl-leukotriene C4 [extracellular] + HCO3- [extracellular] + prostaglandin D1 [cytosol]. MAR06181, encoded by SLCO1B1. PMID 14579113, 11076396. MetaNetX MNXR106172. Closed in the default model.
- prostaglandin D1 [cytosol] -> prostaglandin D1 [extracellular]. MAR06265, encoded by SLC22A10. PMID 12883891, 12856180, 11023036, 1554704, 18021224, 4553030, 793184, 8725559, 8781017, 12739169. MetaNetX MNXR106244. Closed in the default model.
- HCO3- [cytosol] + prostaglandin D1 [extracellular] + S-glutathionyl-2-4-dinitrobenzene [cytosol] -> HCO3- [extracellular] + prostaglandin D1 [cytosol] + S-glutathionyl-2-4-dinitrobenzene [extracellular]. MAR06182, encoded by SLCO1B1. PMID 14579113, 11076396. MetaNetX MNXR106173. Closed in the default model.
- HCO3- [cytosol] + prostaglandin D1 [extracellular] + S-glutathionyl-ethacrynic acid [cytosol] -> HCO3- [extracellular] + prostaglandin D1 [cytosol] + S-glutathionyl-ethacrynic acid [extracellular]. MAR06183, encoded by SLCO1B1. PMID 14579113, 11076396. MetaNetX MNXR106174. Closed in the default model.
- GSH [cytosol] + HCO3- [cytosol] + prostaglandin D1 [extracellular] -> GSH [extracellular] + HCO3- [extracellular] + prostaglandin D1 [cytosol]. MAR06230, encoded by SLCO2A1. PMID 11076394, 11076396, 14579113. MetaNetX MNXR106222. Closed in the default model.
- glutathionyl-leukotriene C4 [cytosol] + HCO3- [cytosol] + prostaglandin D2 [extracellular] -> glutathionyl-leukotriene C4 [extracellular] + HCO3- [extracellular] + prostaglandin D2 [cytosol]. MAR06184, encoded by SLCO1B1. PMID 14579113, 11076396. MetaNetX MNXR106175. Closed in the default model.
- prostaglandin D2 [cytosol] <-> prostaglandin D2 [endoplasmic reticulum]. MAR01331, no gene assigned. Rhea 50979, 50976.
- glutathionyl-leukotriene C4 [cytosol] + HCO3- [cytosol] + prostaglandin D3 [extracellular] -> glutathionyl-leukotriene C4 [extracellular] + HCO3- [extracellular] + prostaglandin D3 [cytosol]. MAR06187, encoded by SLCO1B1. PMID 14579113, 11076396. MetaNetX MNXR106178. Closed in the default model.
- prostaglandin D3 [cytosol] -> prostaglandin D3 [extracellular]. MAR06267, encoded by SLC22A10. PMID 12883891, 12856180, 11023036, 1554704, 18021224, 4553030, 793184, 8725559, 8781017, 12739169. MetaNetX MNXR106246. Closed in the default model.
- HCO3- [cytosol] + prostaglandin D3 [extracellular] + S-glutathionyl-2-4-dinitrobenzene [cytosol] -> HCO3- [extracellular] + prostaglandin D3 [cytosol] + S-glutathionyl-2-4-dinitrobenzene [extracellular]. MAR06188, encoded by SLCO1B1. PMID 14579113, 11076396. MetaNetX MNXR106179. Closed in the default model.
- HCO3- [cytosol] + prostaglandin D3 [extracellular] + S-glutathionyl-ethacrynic acid [cytosol] -> HCO3- [extracellular] + prostaglandin D3 [cytosol] + S-glutathionyl-ethacrynic acid [extracellular]. MAR06189, encoded by SLCO1B1. PMID 14579113, 11076396. MetaNetX MNXR106180. Closed in the default model.
- GSH [cytosol] + HCO3- [cytosol] + prostaglandin D3 [extracellular] -> GSH [extracellular] + HCO3- [extracellular] + prostaglandin D3 [cytosol]. MAR06232, encoded by SLCO2A1. PMID 11076394, 11076396, 14579113. MetaNetX MNXR106224. Closed in the default model.
- glutathionyl-leukotriene C4 [cytosol] + HCO3- [cytosol] + prostaglandin E1 [extracellular] -> glutathionyl-leukotriene C4 [extracellular] + HCO3- [extracellular] + prostaglandin E1 [cytosol]. MAR06190, encoded by SLCO1B1. PMID 14579113, 11076396. MetaNetX MNXR106181. Closed in the default model.
- ATP [cytosol] + H2O [cytosol] + prostaglandin E1 [cytosol] -> ADP [cytosol] + H+ [cytosol] + Pi [cytosol] + prostaglandin E1 [extracellular]. MAR08934, encoded by ABCC4. MetaNetX MNXR103200. Closed in the default model.
- HCO3- [cytosol] + prostaglandin E1 [extracellular] + S-glutathionyl-2-4-dinitrobenzene [cytosol] -> HCO3- [extracellular] + prostaglandin E1 [cytosol] + S-glutathionyl-2-4-dinitrobenzene [extracellular]. MAR06191, encoded by SLCO1B1. PMID 14579113, 11076396. MetaNetX MNXR106182. Closed in the default model.
- HCO3- [cytosol] + prostaglandin E1 [extracellular] + S-glutathionyl-ethacrynic acid [cytosol] -> HCO3- [extracellular] + prostaglandin E1 [cytosol] + S-glutathionyl-ethacrynic acid [extracellular]. MAR06192, encoded by SLCO1B1. PMID 14579113, 11076396. MetaNetX MNXR106183. Closed in the default model.
- GSH [cytosol] + HCO3- [cytosol] + prostaglandin E1 [extracellular] -> GSH [extracellular] + HCO3- [extracellular] + prostaglandin E1 [cytosol]. MAR06233, encoded by SLCO2A1. PMID 11076394, 11076396, 14579113. MetaNetX MNXR106225. Closed in the default model.
- prostaglandin E1 [extracellular] -> prostaglandin E1 [cytosol]. MAR06268, encoded by SLCO2A1 or SLCO3A1. PMID 12883891, 12856180, 11023036, 1554704, 18021224, 4553030, 793184, 8725559, 8781017, 12739169. Rhea 50981, 50980; MetaNetX MNXR106247.
- HCO3- [cytosol] + prostaglandin E1 [extracellular] -> HCO3- [extracellular] + prostaglandin E1 [cytosol]. MAR08933, encoded by SLCO2A1. MetaNetX MNXR103199. Closed in the default model.
- glutathionyl-leukotriene C4 [cytosol] + HCO3- [cytosol] + prostaglandin F2beta [extracellular] -> glutathionyl-leukotriene C4 [extracellular] + HCO3- [extracellular] + prostaglandin F2beta [cytosol]. MAR06202, encoded by SLCO1B1. PMID 14579113, 11076396. MetaNetX MNXR106193. Closed in the default model.
- prostaglandin F2beta [cytosol] -> prostaglandin F2beta [extracellular]. MAR06271, encoded by SLC22A10. PMID 12883891, 12856180, 11023036, 1554704, 18021224, 4553030, 793184, 8725559, 8781017, 12739169. MetaNetX MNXR106250. Closed in the default model.
- HCO3- [cytosol] + prostaglandin F2beta [extracellular] + S-glutathionyl-2-4-dinitrobenzene [cytosol] -> HCO3- [extracellular] + prostaglandin F2beta [cytosol] + S-glutathionyl-2-4-dinitrobenzene [extracellular]. MAR06203, encoded by SLCO1B1. PMID 14579113, 11076396. MetaNetX MNXR106194. Closed in the default model.
- HCO3- [cytosol] + prostaglandin F2beta [extracellular] + S-glutathionyl-ethacrynic acid [cytosol] -> HCO3- [extracellular] + prostaglandin F2beta [cytosol] + S-glutathionyl-ethacrynic acid [extracellular]. MAR06204, encoded by SLCO1B1. PMID 14579113, 11076396. MetaNetX MNXR106195. Closed in the default model.
- GSH [cytosol] + HCO3- [cytosol] + prostaglandin F2beta [extracellular] -> GSH [extracellular] + HCO3- [extracellular] + prostaglandin F2beta [cytosol]. MAR06237, encoded by SLCO2A1. PMID 11076394, 11076396, 14579113. MetaNetX MNXR106229. Closed in the default model.
- glutathionyl-leukotriene C4 [cytosol] + HCO3- [cytosol] + prostaglandin G2 [extracellular] -> glutathionyl-leukotriene C4 [extracellular] + HCO3- [extracellular] + prostaglandin G2 [cytosol]. MAR06205, encoded by SLCO1B1. PMID 14579113, 11076396. MetaNetX MNXR106196. Closed in the default model.
- prostaglandin G2 [cytosol] -> prostaglandin G2 [extracellular]. MAR06272, encoded by SLC22A10. PMID 12883891, 12856180, 11023036, 1554704, 18021224, 4553030, 793184, 8725559, 8781017, 12739169. MetaNetX MNXR106251. Closed in the default model.
- HCO3- [cytosol] + prostaglandin G2 [extracellular] + S-glutathionyl-2-4-dinitrobenzene [cytosol] -> HCO3- [extracellular] + prostaglandin G2 [cytosol] + S-glutathionyl-2-4-dinitrobenzene [extracellular]. MAR06206, encoded by SLCO1B1. PMID 14579113, 11076396. MetaNetX MNXR106197. Closed in the default model.
- prostaglandin G2 [cytosol] -> prostaglandin G2 [endoplasmic reticulum]. MAR01306, no gene assigned. Closed in the default model.
- HCO3- [cytosol] + prostaglandin G2 [extracellular] + S-glutathionyl-ethacrynic acid [cytosol] -> HCO3- [extracellular] + prostaglandin G2 [cytosol] + S-glutathionyl-ethacrynic acid [extracellular]. MAR06207, encoded by SLCO1B1. PMID 14579113, 11076396. MetaNetX MNXR106198. Closed in the default model.
- GSH [cytosol] + HCO3- [cytosol] + prostaglandin G2 [extracellular] -> GSH [extracellular] + HCO3- [extracellular] + prostaglandin G2 [cytosol]. MAR06238, encoded by SLCO2A1. PMID 11076394, 11076396, 14579113. MetaNetX MNXR106230. Closed in the default model.
- glutathionyl-leukotriene C4 [cytosol] + HCO3- [cytosol] + prostaglandin H2 [extracellular] -> glutathionyl-leukotriene C4 [extracellular] + HCO3- [extracellular] + prostaglandin H2 [cytosol]. MAR06208, encoded by SLCO1B1. PMID 14579113, 11076396. MetaNetX MNXR106199. Closed in the default model.
- prostaglandin H2 [cytosol] -> prostaglandin H2 [extracellular]. MAR06273, encoded by SLC22A10. PMID 12883891, 12856180, 11023036, 1554704, 18021224, 4553030, 793184, 8725559, 8781017, 12739169. MetaNetX MNXR106252. Closed in the default model.
- HCO3- [cytosol] + prostaglandin H2 [extracellular] + S-glutathionyl-2-4-dinitrobenzene [cytosol] -> HCO3- [extracellular] + prostaglandin H2 [cytosol] + S-glutathionyl-2-4-dinitrobenzene [extracellular]. MAR06209, encoded by SLCO1B1. PMID 14579113, 11076396. MetaNetX MNXR106200. Closed in the default model.
- prostaglandin H2 [cytosol] <-> prostaglandin H2 [endoplasmic reticulum]. MAR01311, no gene assigned.
- HCO3- [cytosol] + prostaglandin H2 [extracellular] + S-glutathionyl-ethacrynic acid [cytosol] -> HCO3- [extracellular] + prostaglandin H2 [cytosol] + S-glutathionyl-ethacrynic acid [extracellular]. MAR06210, encoded by SLCO1B1. PMID 14579113, 11076396. MetaNetX MNXR106201. Closed in the default model.
- GSH [cytosol] + HCO3- [cytosol] + prostaglandin H2 [extracellular] -> GSH [extracellular] + HCO3- [extracellular] + prostaglandin H2 [cytosol]. MAR06239, encoded by SLCO2A1. PMID 11076394, 11076396, 14579113. MetaNetX MNXR106231. Closed in the default model.
- HCO3- [cytosol] + prostaglandin H2 [extracellular] -> HCO3- [extracellular] + prostaglandin H2 [cytosol]. MAR08936, encoded by SLCO2A1. MetaNetX MNXR103205. Closed in the default model.
- glutathionyl-leukotriene C4 [cytosol] + HCO3- [cytosol] + prostaglandin I2 [extracellular] -> glutathionyl-leukotriene C4 [extracellular] + HCO3- [extracellular] + prostaglandin I2 [cytosol]. MAR06211, encoded by SLCO1B1. PMID 14579113, 11076396. MetaNetX MNXR106202. Closed in the default model.
- prostaglandin I2 [cytosol] -> prostaglandin I2 [extracellular]. MAR06274, encoded by SLC22A10. PMID 12883891, 12856180, 11023036, 1554704, 18021224, 4553030, 793184, 8725559, 8781017, 12739169. MetaNetX MNXR103207. Closed in the default model.
- HCO3- [cytosol] + prostaglandin I2 [extracellular] + S-glutathionyl-2-4-dinitrobenzene [cytosol] -> HCO3- [extracellular] + prostaglandin I2 [cytosol] + S-glutathionyl-2-4-dinitrobenzene [extracellular]. MAR06212, encoded by SLCO1B1. PMID 14579113, 11076396. MetaNetX MNXR106203. Closed in the default model.
- prostaglandin I2 [cytosol] -> prostaglandin I2 [endoplasmic reticulum]. MAR01309, no gene assigned. Closed in the default model.
- prostaglandin I2 -> 15-Keto-Prostaglandin F2A in the cytosol. Formation of Prostaglandin I2, no gene assigned. PMID 21962087. Closed in the default model.
- HCO3- [cytosol] + prostaglandin I2 [extracellular] + S-glutathionyl-ethacrynic acid [cytosol] -> HCO3- [extracellular] + prostaglandin I2 [cytosol] + S-glutathionyl-ethacrynic acid [extracellular]. MAR06213, encoded by SLCO1B1. PMID 14579113, 11076396. MetaNetX MNXR106204. Closed in the default model.
- GSH [cytosol] + HCO3- [cytosol] + prostaglandin I2 [extracellular] -> GSH [extracellular] + HCO3- [extracellular] + prostaglandin I2 [cytosol]. MAR06240, encoded by SLCO2A1. PMID 11076394, 11076396, 14579113. MetaNetX MNXR106232. Closed in the default model.
- HCO3- [cytosol] + prostaglandin I2 [extracellular] -> HCO3- [extracellular] + prostaglandin I2 [cytosol]. MAR08937, no gene assigned. MetaNetX MNXR103206. Closed in the default model.
- glutathionyl-leukotriene C4 [cytosol] + HCO3- [cytosol] + Chenodeoxycholate [extracellular] -> glutathionyl-leukotriene C4 [extracellular] + HCO3- [extracellular] + Chenodeoxycholate [cytosol]. Resistance-Nodulation-Cell Division (Rnd) Tcdb:2.A.60.1.14, encoded by SLCO1A2. PMID 11076394, 11076396, 14579113. MetaNetX MNXR106054. Closed in the default model.
- ATP [cytosol] + H2O [cytosol] + Chenodeoxycholate [cytosol] -> ADP [cytosol] + H+ [cytosol] + Pi [cytosol] + Chenodeoxycholate [extracellular]. ATP-Binding Cassette (ABC) Tcdb:3.A.1.208.2, encoded by ABCC2. PMID 14716480, 15209530, 15297262. MetaNetX MNXR105414. Closed in the default model.
- 2 Na+ [extracellular] + Chenodeoxycholate [extracellular] -> 2 Na+ [cytosol] + Chenodeoxycholate [cytosol]. Glycoside-Pentoside-Hexuronide (Gph):Cation Symporter Tcdb:2.A.28.1.1, encoded by SLC10A1. PMID 11076396, 11819755, 17404808, 6384004. MetaNetX MNXR105478. Closed in the default model.
- Chenodeoxycholate [cytosol] -> Chenodeoxycholate [endoplasmic reticulum]. Facilitated Diffusion, no gene assigned. PMID 15975683. MetaNetX MNXR105415. Closed in the default model.
- PAPS + Chenodeoxycholate -> H+ + PAP + sulfochenodeoxycholate in the cytosol. Formation of Sulfochenodeoxycholate, encoded by SULT2A1. PMID 19131563, 16949895.
- HCO3- [cytosol] + S-glutathionyl-2-4-dinitrobenzene [cytosol] + Chenodeoxycholate [extracellular] -> HCO3- [extracellular] + S-glutathionyl-2-4-dinitrobenzene [extracellular] + Chenodeoxycholate [cytosol]. Resistance-Nodulation-Cell Division (Rnd) Tcdb:2.A.60.1.14, encoded by SLCO1A2. PMID 11076394, 11076396, 14579113. MetaNetX MNXR106055. Closed in the default model.
- HCO3- [cytosol] + S-glutathionyl-ethacrynic acid [cytosol] + Chenodeoxycholate [extracellular] -> HCO3- [extracellular] + S-glutathionyl-ethacrynic acid [extracellular] + Chenodeoxycholate [cytosol]. Resistance-Nodulation-Cell Division (Rnd) Tcdb:2.A.60.1.14, encoded by SLCO1A2. PMID 11076394, 11076396, 14579113. MetaNetX MNXR106056.
- glutathionyl-leukotriene C4 [cytosol] + HCO3- [cytosol] + 10-HETE [extracellular] -> 10-HETE [cytosol] + glutathionyl-leukotriene C4 [extracellular] + HCO3- [extracellular]. Resistance-Nodulation-Cell Division (Rnd) Tcdb:2.A.60.1.5, encoded by SLCO1B1. PMID 11076396, 14579113. MetaNetX MNXR106133. Closed in the default model.
- 10-HETE [cytosol] + ATP [cytosol] + H2O [cytosol] -> ADP [cytosol] + H+ [cytosol] + Pi [cytosol] + 10-HETE [extracellular]. Transport of W-Hydroxyl Arachidonic Acid, Active Transport, no gene assigned. PMID 24653705, 9831619, 5555776, 23104810. Closed in the default model.
- HCO3- [cytosol] + S-glutathionyl-2-4-dinitrobenzene [cytosol] + 10-HETE [extracellular] -> 10-HETE [cytosol] + HCO3- [extracellular] + S-glutathionyl-2-4-dinitrobenzene [extracellular]. Resistance-Nodulation-Cell Division (Rnd) Tcdb:2.A.60.1.5, encoded by SLCO1B1. PMID 11076396, 14579113. MetaNetX MNXR106134. Closed in the default model.
- 10-HETE [cytosol] -> 10-HETE [extracellular]. Transport of W-Hydroxyl Arachidonic Acid, Diffusion, no gene assigned. Closed in the default model.
- HCO3- [cytosol] + S-glutathionyl-ethacrynic acid [cytosol] + 10-HETE [extracellular] -> 10-HETE [cytosol] + HCO3- [extracellular] + S-glutathionyl-ethacrynic acid [extracellular]. Resistance-Nodulation-Cell Division (Rnd) Tcdb:2.A.60.1.5, encoded by SLCO1B1. PMID 11076396, 14579113. MetaNetX MNXR106135. Closed in the default model.
- GSH [cytosol] + HCO3- [cytosol] + 10-HETE [extracellular] -> 10-HETE [cytosol] + GSH [extracellular] + HCO3- [extracellular]. Resistance-Nodulation-Cell Division (Rnd) Tcdb:2.A.60.1.2, encoded by SLCO2A1. PMID 11076394, 11076396, 14579113. MetaNetX MNXR106212. Closed in the default model.
- 10-HETE [extracellular] -> 10-HETE [cytosol]. Organic Anion Transporter 5 Utilized Transport, encoded by SLC22A10. PMID 11023036, 12739169, 12856180, 12883891, 1554704, 18021224, 4553030, 793184, 8725559, 8781017. MetaNetX MNXR106235. Closed in the default model.
- LTD4 [cytosol] -> LTD4 [extracellular]. MAR06251, no gene assigned. PMID 12883891, 12856180, 11023036, 1554704, 18021224, 4553030, 793184, 8725559, 8781017, 12739169. Closed in the default model.
- HCO3- [cytosol] + LTD4 [extracellular] + S-glutathionyl-2-4-dinitrobenzene [cytosol] -> HCO3- [extracellular] + LTD4 [cytosol] + S-glutathionyl-2-4-dinitrobenzene [extracellular]. MAR06140, encoded by SLCO1B1. PMID 14579113, 11076396. MetaNetX MNXR106131. Closed in the default model.
- LTD4 [cytosol] <-> LTD4 [endoplasmic reticulum]. MAR08553, no gene assigned. MetaNetX MNXR101047.
- HCO3- [cytosol] + LTD4 [extracellular] + S-glutathionyl-ethacrynic acid [cytosol] -> HCO3- [extracellular] + LTD4 [cytosol] + S-glutathionyl-ethacrynic acid [extracellular]. MAR06141, encoded by SLCO1B1. PMID 14579113, 11076396. MetaNetX MNXR106132. Closed in the default model.
- GSH [cytosol] + HCO3- [cytosol] + LTD4 [extracellular] -> GSH [extracellular] + HCO3- [extracellular] + LTD4 [cytosol]. MAR06219, encoded by SLCO2A1. PMID 11076394, 11076396, 14579113. MetaNetX MNXR106211. Closed in the default model.
- dehydroepiandrosterone sulfate [extracellular] + HCO3- [cytosol] + S-glutathionyl-ethacrynic acid [cytosol] -> dehydroepiandrosterone sulfate [cytosol] + HCO3- [extracellular] + S-glutathionyl-ethacrynic acid [extracellular]. MAR06135, encoded by SLCO1B1. PMID 14579113, 11076396. MetaNetX MNXR106126. Closed in the default model.
- dehydroepiandrosterone sulfate [extracellular] -> dehydroepiandrosterone sulfate [cytosol]. MAR06249, encoded by ABCC11 or SLCO2B1. PMID 12883891, 12856180, 11023036, 1554704, 18021224, 4553030, 793184, 8725559, 8781017, 12739169. MetaNetX MNXR97397. Closed in the default model.
- dehydroepiandrosterone sulfate [extracellular] + HCO3- [cytosol] -> dehydroepiandrosterone sulfate [cytosol] + HCO3- [extracellular]. MAR08847, encoded by SLCO1A2 or SLCO1B3 or SLCO1B1 or SLCO2B1. MetaNetX MNXR97398. Closed in the default model.
- estrone 3-sulfate [extracellular] + HCO3- [cytosol] + S-glutathionyl-2-4-dinitrobenzene [cytosol] -> estrone 3-sulfate [cytosol] + HCO3- [extracellular] + S-glutathionyl-2-4-dinitrobenzene [extracellular]. MAR06131, encoded by SLCO1B1. PMID 14579113, 11076396. MetaNetX MNXR106122. Closed in the default model.
- estrone 3-sulfate [extracellular] + HCO3- [cytosol] + S-glutathionyl-ethacrynic acid [cytosol] -> estrone 3-sulfate [cytosol] + HCO3- [extracellular] + S-glutathionyl-ethacrynic acid [extracellular]. MAR06132, encoded by SLCO1B1. PMID 14579113, 11076396. MetaNetX MNXR106123. Closed in the default model.
- estrone 3-sulfate [extracellular] -> estrone 3-sulfate [cytosol]. MAR06248, encoded by SLCO2B1. PMID 12883891, 12856180, 11023036, 1554704, 18021224, 4553030, 793184, 8725559, 8781017, 12739169. MetaNetX MNXR106234. Closed in the default model.
- estrone 3-sulfate [extracellular] + 2 Na+ [extracellular] -> estrone 3-sulfate [cytosol] + 2 Na+ [cytosol]. MAR07946, encoded by SLC10A1 or SLC10A2. MetaNetX MNXR97964. Closed in the default model.
- ATP [cytosol] + estrone 3-sulfate [extracellular] + H2O [cytosol] -> ADP [cytosol] + estrone 3-sulfate [cytosol] + H+ [cytosol] + Pi [cytosol]. Estrone-Sulphate Transport by ABCa8, encoded by ABCA8. Rhea 65957, 65956. Closed in the default model.
- Pi [mitochondria] + succinate [cytosol] -> Pi [cytosol] + succinate [mitochondria]. MAR04862, encoded by SLC25A10. PMID 14598172, 10585886, 4424886, 4441366, 5099217, 8329439. MetaNetX MNXR104626.
- succinate [cytosol] <-> succinate [peroxisome]. MAR06987, no gene assigned.
- L-2-aminoadipate [extracellular] <-> L-2-aminoadipate [cytosol]. Transport of L-2-Aminoadipate, no gene assigned.
- acetoacetate [cytosol] + H+ [cytosol] -> acetoacetate [mitochondria] + H+ [mitochondria]. MAR04977, encoded by SLC16A1. PMID 12739169, 18305372. MetaNetX MNXR95207.
- acetoacetate [cytosol] <-> acetoacetate [peroxisome]. Acetoacetate Intracellular Transport Unknown Mechanism (EC 2.3.1.16), no gene assigned. Rhea 29754, 29751; MetaNetX MNXR95208.
- (R)-3-hydroxybutanoate [cytosol] + H+ [cytosol] -> (R)-3-hydroxybutanoate [mitochondria] + H+ [mitochondria]. MAR05016, encoded by SLC16A1. PMID 12739169, 18305372. MetaNetX MNXR96249.
- (R)-3-hydroxybutanoate [mitochondria] + H+ [inner mitochondria] -> (R)-3-hydroxybutanoate [cytosol] + H+ [mitochondria]. MAR05015, no gene assigned. MetaNetX MNXR96249.
- ATP [cytosol] + GSH [cytosol] + H2O [cytosol] -> ADP [cytosol] + GSH [extracellular] + H+ [cytosol] + Pi [cytosol]. MAR05442, encoded by ABCC5. Rhea 29788, 29787; MetaNetX MNXR100447. Closed in the default model.
- GSH [cytosol] + HCO3- [cytosol] + prostaglandin D2 [extracellular] -> GSH [extracellular] + HCO3- [extracellular] + prostaglandin D2 [cytosol]. MAR06231, encoded by SLCO2A1. PMID 11076394, 11076396, 14579113. MetaNetX MNXR106223. Closed in the default model.
- GSH [cytosol] + HCO3- [cytosol] + prostaglandin F2alpha [extracellular] -> GSH [extracellular] + HCO3- [extracellular] + prostaglandin F2alpha [cytosol]. MAR06236, encoded by SLCO2A1. PMID 11076394, 11076396, 14579113. MetaNetX MNXR106228. Closed in the default model.
- GSH [cytosol] + Pi [mitochondria] -> GSH [mitochondria] + Pi [cytosol]. MAR04940, encoded by SLC25A10. PMID 15845418, 16600197, 9639574. MetaNetX MNXR105402.
- GSH [cytosol] -> GSH [peroxisome]. MAR09014, no gene assigned.
- GSH [cytosol] <-> GSH [endoplasmic reticulum]. MAR01035, no gene assigned. MetaNetX MNXR100449.
- GSH [cytosol] -> GSH [extracellular]. Utilized Transport (EC 1.8.1.9), no gene assigned. PMID 15845416. MetaNetX MNXR100449. Closed in the default model.
- cholate [extracellular] + 2 Na+ [extracellular] -> cholate [cytosol] + 2 Na+ [cytosol]. MAR08660, encoded by SLC10A1 or SLC10A2. MetaNetX MNXR96696. Closed in the default model.
- cholate [mitochondria] -> cholate [cytosol]. MAR01666 (EC 6.2.1.7), encoded by SLC27A5 or SLC27A2. PMID 12543708. MetaNetX MNXR125298.
- 5beta-cholestane-3alpha,7alpha-diol [cytosol] -> 5beta-cholestane-3alpha,7alpha-diol [mitochondria]. MAR01679, no gene assigned. PMID 12543708. MetaNetX MNXR105426, MNXR125301. Closed in the default model.
- 3alpha,7alpha-dihydroxy-5beta-cholestanate [cytosol] -> 3alpha,7alpha-dihydroxy-5beta-cholestanate [mitochondria]. MAR01694 (EC 2.3.1.176, 2.3.1.16), encoded by ACAA1 or HADHB or MYO5B or ACAA2. PMID 12543708. MetaNetX MNXR125300. Closed in the default model.
- 3alpha,7alpha-dihydroxy-5beta-cholestanate [mitochondria] -> 3alpha,7alpha-dihydroxy-5beta-cholestanate [peroxisome]. Lipid, Flip-Flop Intracellular Transport (EC 4.1.1.34), no gene assigned. PMID 12840657. MetaNetX MNXR97377. Closed in the default model.
- 3alpha,7alpha-dihydroxy-5beta-cholestanate [cytosol] -> 3alpha,7alpha-dihydroxy-5beta-cholestanate [endoplasmic reticulum]. MAR01695, no gene assigned. PMID 12543708. MetaNetX MNXR97377. Closed in the default model.
- 3alpha,7alpha-dihydroxy-5beta-cholestanate [cytosol] + ATP [cytosol] + H2O [cytosol] -> 3alpha,7alpha-dihydroxy-5beta-cholestanate [peroxisome] + ADP [cytosol] + H+ [cytosol] + Pi [cytosol]. MAR01696, encoded by ABCD3. PMID 17173541. MetaNetX MNXR106327.
- 25(R)DHCA-CoA [cytosol] <-> 25(R)DHCA-CoA [peroxisome]. MAR01701, no gene assigned. PMID 12543708. MetaNetX MNXR105428, MNXR125299.
- 25(R)DHCA-CoA [endoplasmic reticulum] + 2 ATP [endoplasmic reticulum] + 2 H2O [endoplasmic reticulum] -> 25(R)DHCA-CoA [peroxisome] + 2 ADP [endoplasmic reticulum] + 2 H+ [endoplasmic reticulum] + 2 Pi [endoplasmic reticulum]. MAR01702, no gene assigned. PMID 12543708, 17034878. MetaNetX MNXR105423. Closed in the default model.
- chenodeoxycholoyl-CoA [cytosol] <-> chenodeoxycholoyl-CoA [peroxisome]. MAR01717, no gene assigned. PMID 10884298, 6469982. MetaNetX MNXR105425.
- chenodeoxycholoyl-CoA [cytosol] -> chenodeoxycholoyl-CoA [endoplasmic reticulum]. MAR01725, no gene assigned. PMID 10884298, 6469982. MetaNetX MNXR105425. Closed in the default model.
- 5beta-cholestan-3alpha,7alpha,12alpha,24(S)-tetrol [cytosol] -> 5beta-cholestan-3alpha,7alpha,12alpha,24(S)-tetrol [mitochondria]. MAR01744, no gene assigned. PMID 12543708. MetaNetX MNXR125307. Closed in the default model.
- 5beta-cholestan-3alpha,7alpha,24(S)-triol [cytosol] -> 5beta-cholestan-3alpha,7alpha,24(S)-triol [mitochondria]. MAR01745, no gene assigned. PMID 12543708. MetaNetX MNXR125302. Closed in the default model.
- tetraHCA [mitochondria] -> tetraHCA [cytosol]. MAR01752, no gene assigned. PMID 12543708. MetaNetX MNXR125303. Closed in the default model.
- 3,7,24THCA [mitochondria] -> 3,7,24THCA [cytosol]. MAR01753, no gene assigned. PMID 12543708. MetaNetX MNXR125308. Closed in the default model.
- 25(R)TetraHCA-CoA [cytosol] -> 25(R)TetraHCA-CoA [peroxisome]. MAR01758, no gene assigned. PMID 12543708. MetaNetX MNXR125305. Closed in the default model.
- 3,7,24THCA-CoA [cytosol] -> 3,7,24THCA-CoA [peroxisome]. MAR01759, no gene assigned. PMID 12543708. MetaNetX MNXR125304. Closed in the default model.
- 27-hydroxycholesterol [cytosol] -> 27-hydroxycholesterol [mitochondria]. MAR01764, no gene assigned. Closed in the default model.
- 5beta-cholestane-3alpha,7alpha,12alpha,26-tetrol [cytosol] -> 5beta-cholestane-3alpha,7alpha,12alpha,26-tetrol [mitochondria]. MAR01772, no gene assigned. PMID 12543708. MetaNetX MNXR125311. Closed in the default model.
- 5beta-cholestane-3alpha,7alpha,26-triol [cytosol] -> 5beta-cholestane-3alpha,7alpha,26-triol [mitochondria]. MAR01774, no gene assigned. PMID 12543708. MetaNetX MNXR105426, MNXR125310. Closed in the default model.
- chenodiol [cytosol] -> chenodiol [endoplasmic reticulum]. MAR01854, no gene assigned. PMID 15975683. MetaNetX MNXR105415. Closed in the default model.
- 2 ATP [peroxisome] + 2 H2O [peroxisome] + taurocholate [peroxisome] -> 2 ADP [peroxisome] + 2 H+ [peroxisome] + 2 Pi [peroxisome] + taurocholate [extracellular]. MAR01857, no gene assigned. PMID 12663868, 14716480, 15209530, 15297262, 1599411, 17416343, 9068608. MetaNetX MNXR104744. Closed in the default model.
- Na+ [extracellular] + taurocholate [extracellular] -> Na+ [cytosol] + taurocholate [cytosol]. MAR01855, encoded by SLC10A1. PMID 6469982. Closed in the default model.
- taurocholate [extracellular] -> taurocholate [cytosol]. Bile Acid Intracellular Transport (EC 6.2.1.5), no gene assigned. MetaNetX MNXR104745. Closed in the default model.
- ATP [cytosol] + H2O [cytosol] + taurocholate [extracellular] -> ADP [cytosol] + H+ [cytosol] + Pi [cytosol] + taurocholate [cytosol]. Bile Acid Transport by ABCa8, encoded by ABCA8. Rhea 65965, 65964. Closed in the default model.
- 2 ATP [peroxisome] + 2 H2O [peroxisome] + taurochenodeoxycholate [peroxisome] -> 2 ADP [peroxisome] + 2 H+ [peroxisome] + 2 Pi [peroxisome] + taurochenodeoxycholate [extracellular]. MAR01861, no gene assigned. PMID 15297262, 17416343. MetaNetX MNXR105431.
- taurochenodeoxycholate [extracellular] -> taurochenodeoxycholate [cytosol]. Bile Acid Intracellular Transport (EC 4.2.1.17), no gene assigned. MetaNetX MNXR104750. Closed in the default model.
- NADH [mitochondria] + NADP+ [mitochondria] + H+ [inner mitochondria] -> H+ [mitochondria] + NAD+ [mitochondria] + NADPH [mitochondria]. MAR04271 (EC 1.6.1.1, 1.6.1.2), encoded by NNT. PMID 10216162, 12223207. Rhea 47994, 47992; KEGG R00112; MetaNetX MNXR101898, MNXR104804.
- 1-acylglycerol-chylomicron pool [extracellular] -> 1-acylglycerol-chylomicron pool [cytosol]. MAR00004, no gene assigned. Closed in the default model.
- NEFA blood pool in -> 0.0048 (10Z)-heptadecenoic acid + 0.0016 (11Z,14Z)-eicosadienoic acid + 0.0016 (11Z,14Z,17Z)-eicosatrienoic acid + 0.0001 (13Z)-eicosenoic acid + 0.0001 (13Z)-octadecenoic acid + 0.0001 (13Z,16Z)-docosadienoic acid + 0.0001 (4Z,7Z,10Z,13Z,16Z)-DPA + 0.0001 (6Z,9Z)-octadecadienoic acid + 0.0001 (6Z,9Z,12Z,15Z,18Z)-TPA + 0.0001 (6Z,9Z,12Z,15Z,18Z,21Z)-THA + 0.0001 (7Z)-octadecenoic acid + 0.0001 (7Z)-tetradecenoic acid + 0.0001 (9E)-tetradecenoic acid + 0.0001 (9Z,12Z,15Z,18Z)-TTA + 0.0001 (9Z,12Z,15Z,18Z,21Z)-TPA + 0.0001 10,13,16,19-docosatetraenoic acid + 0.0001 10,13,16-docosatriynoic acid + 0.0001 12,15,18,21-tetracosatetraenoic acid + 0.0001 13,16,19-docosatrienoic acid + 0.0001 7-palmitoleic acid + 0.0001 8,11-eicosadienoic acid + 0.0001 9-eicosenoic acid + 0.0001 9-heptadecylenic acid + 0.0017 adrenic acid + 0.0137 arachidonate + 0.0007 behenic acid + 0.0005 cerotic acid + 0.0001 cis-cetoleic acid + 0.0002 cis-erucic acid + 0.0001 cis-gondoic acid + 0.0001 cis-vaccenic acid + 0.0046 DHA + 0.0025 dihomo-gamma-linolenate + 0.0019 DPA + 0.0011 eicosanoate + 0.0001 elaidate + 0.002 EPA + 0.0048 gamma-linolenate + 0.0001 henicosanoic acid + 0.0034 lauric acid + 0.0012 lignocerate + 0.071 linoleate + 0.0005 linolenate + 0.0056 margaric acid + 0.0005 mead acid + 0.0283 myristic acid + 0.0003 nervonic acid + 0.0001 nonadecylic acid + 0.3746 oleate + 0.0001 omega-3-arachidonic acid + 0.2949 palmitate + 0.0686 palmitolate + 0.003 pentadecylic acid + 0.0001 physeteric acid + 0.1031 stearate + 0.0001 stearidonic acid + 0.0002 tricosanoic acid + 0.0001 tridecylic acid + 0.0001 ximenic acid in the extracellular. MAR00015, no gene assigned. Closed in the default model.